# Cardiolipin Biosynthesis CL(13:0/14:0/19:0/24:0) (SMP0666311)

Organism: Rattus norvegicus
Category: Metabolite Pathway / Metabolic
Propagated by homology from SMP0225622

## Description
Cardiolipin (CL) is an important component of the inner mitochondrial membrane where it constitutes about 20% of the total lipid composition. It is essential for the optimal function of numerous enzymes that are involved in mitochondrial energy metabolism (Wikipedia). Cardiolipin biosynthesis occurs mainly in the mitochondria, but there also exists an alternative synthesis route for CDP-diacylglycerol that takes place in the endoplasmic reticulum. This second route may supplement this pathway. All membrane-localized enzymes are coloured dark green in the image. First, dihydroxyacetone phosphate (or glycerone phosphate) from glycolysis is used by the cytosolic enzyme glycerol-3-phosphate dehydrogenase [NAD(+)] to synthesize sn-glycerol 3-phosphate. Second, the mitochondrial outer membrane enzyme glycerol-3-phosphate acyltransferase esterifies an acyl-group to the sn-1 position of sn-glycerol 3-phosphate to form 1-acyl-sn-glycerol 3-phosphate (lysophosphatidic acid or LPA). Third, the enzyme 1-acyl-sn-glycerol-3-phosphate acyltransferase converts LPA into phosphatidic acid (PA or 1,2-diacyl-sn-glycerol 3-phosphate) by esterifying an acyl-group to the sn-2 position of the glycerol backbone. PA is then transferred to the inner mitochondrial membrane to continue cardiolipin synthesis. Fourth, magnesium-dependent phosphatidate cytidylyltransferase catalyzes the conversion of PA into CDP-diacylglycerol. Fifth, CDP-diacylglycerol--glycerol-3-phosphate 3-phosphatidyltransferase synthesizes phosphatidylglycerophosphate (PGP). Sixth, phosphatidylglycerophosphatase and protein-tyrosine phosphatase dephosphorylates PGP to form phosphatidylglycerol (PG). Last, cardiolipin synthase catalyzes the synthesis of cardiolipin by transferring a phosphatidyl group from a second CDP-diacylglycerol to PG. It requires a divalent metal cation cofactor.

## References
PMID 15057822, PMID 22673903, PMID 15489334, PMID 15632090